Recon3D_copy (cdanielmachado/fluxbound): Galactose metabolism
Organism: Homo sapiens
11 reactions and 15 genes.
The model file names no subsystems; reactions are grouped by the subsystem or pathway that their identifiers have in BiGG, VMH, KEGG or MetaCyc, so a group may be only a fragment of its pathway.

1. B-galactosidase, extracellular, EC 3.2.1.23, 3.2.1.108
   H2O + Lactose -> D-Galactose + D-Glucose  (extracellular space)
   Genes: LCT or GLB1

2. Galactosylglycerol galactohydrolase Galactose metabolism EC:3.2.1.22 EC:3.2.1.23
   Galactosylglycerol + H2O <-> D-Galactose + Glycerol  (extracellular space)
   Genes: GLA

3. UDPgalactose:D-glucose 4-beta-D-galactosyltransferase, Golgi apparatus, EC 2.4.1.22
   D-Glucose + UDPgalactose -> H+ + Lactose + UDP  (golgi apparatus)
   Genes: (LALBA and B4GALT1) or B4GALT2 or B4GALT2

4. Galactose 1 phosphate uridylyltransferase, EC 2.7.7.10, 2.7.7.64
   Alpha-D-Galactose 1-phosphate + H+ + UTP <-> Diphosphate + UDPgalactose  (cytosol)
   Genes: GALT or GALT or GALT

5. Lactose: (Acceptor) 3-Oxidoreductase
   Lactose + NAD+ <-> 3-Ketolactose + H+ + NADH  (extracellular space)

6. Ketohexokinase
   ATP + D-Tagatose -> D-tagatofuranose 6-phosphate(2-) + ADP + H+  (cytosol)
   Genes: KHK

7. Fructose-Bisphosphate Aldolase
   D-tagatofuranose 6-phosphate(2-) <-> Dihydroxyacetone phosphate + D-Glyceraldehyde  (cytosol)
   Genes: ALDOC or ALDOB or ALDOA

8. D-Tagatose 1-phosphate D-glyceraldehyde-3-phosphate-lyase
   D-Tagatose-1-phosphate <-> Dihydroxyacetone phosphate + D-Glyceraldehyde  (cytosol)
   Genes: ALDOB

9. D-Galactose:NADP+ 1-oxidoreductase, EC 1.1.1.21
   D-Galactose + H+ + NADPH <-> Galactitol + NADP+  (cytosol)
   Genes: AKR1B1 or AKR1A1 or AKR1A1

10. Ketohexokinase (D-tagatose)
   ATP + D-Tagatose -> ADP + H+ + D-Tagatose-1-phosphate  (cytosol)
   Genes: KHK or KHK

11. Sucrose hydrolyzing enxyme  extracellular, EC 3.2.1.26, 3.2.1.10, 2.4.1.9, 2.4.1.10, 3.2.1.48, 3.2.1.20, 2.4.1.4
   H2O + Sucrose -> D-Fructose + D-Glucose  (extracellular space)
   Genes: SI or MGAM

Genes: ALDOB, LCT, GLB1, LALBA, B4GALT1, B4GALT2, GLA, GALT, ALDOC, ALDOA, KHK, AKR1B1, AKR1A1, SI, MGAM